Cardiolipin Biosynthesis CL(i-13:0/a-15:0/i-15:0/i-22:0)[rac] (SMP0364605)

Organism: Homo sapiens
Category: Metabolite Pathway / Metabolic

Summary
Cardiolipin (CL) is an important component of the inner mitochondrial membrane where it constitutes about 20% of the total lipid composition. It is essential for the optimal function of numerous enzymes that are involved in mitochondrial energy metabolism (Wikipedia). Cardiolipin biosynthesis occurs mainly in the mitochondria, but there also exists an alternative synthesis route for CDP-diacylglycerol that takes place in the endoplasmic reticulum. This second route may supplement this pathway. All membrane-localized enzymes are coloured dark green in the image. First, dihydroxyacetone phosphate (or glycerone phosphate) from glycolysis is used by the cytosolic enzyme glycerol-3-phosphate dehydrogenase [NAD(+)] to synthesize sn-glycerol 3-phosphate. Second, the mitochondrial outer membrane enzyme glycerol-3-phosphate acyltransferase esterifies an acyl-group to the sn-1 position of sn-glycerol 3-phosphate to form 1-acyl-sn-glycerol 3-phosphate (lysophosphatidic acid or LPA). Third, the enzyme 1-acyl-sn-glycerol-3-phosphate acyltransferase converts LPA into phosphatidic acid (PA or 1,2-diacyl-sn-glycerol 3-phosphate) by esterifying an acyl-group to the sn-2 position of the glycerol backbone. PA is then transferred to the inner mitochondrial membrane to continue cardiolipin synthesis. Fourth, magnesium-dependent phosphatidate cytidylyltransferase catalyzes the conversion of PA into CDP-diacylglycerol. Fifth, CDP-diacylglycerol--glycerol-3-phosphate 3-phosphatidyltransferase synthesizes phosphatidylglycerophosphate (PGP). Sixth, phosphatidylglycerophosphatase and protein-tyrosine phosphatase dephosphorylates PGP to form phosphatidylglycerol (PG). Last, cardiolipin synthase catalyzes the synthesis of cardiolipin by transferring a phosphatidyl group from a second CDP-diacylglycerol to PG. It requires a divalent metal cation cofactor.

Reactions among these elements
1. Dihydroxyacetone phosphate + NADH => Glycerol 3-phosphate + NAD; catalyst: Glycerol-3-phosphate dehydrogenase [NAD(+)], cytoplasmic (GPD1)
2. Isotridecanoyl-CoA + Glycerol 3-phosphate => Coenzyme A + LysoPA(i-13:0/0:0); catalyst: Glycerol-3-phosphate acyltransferase (GPAM)
3. LysoPA(i-13:0/0:0) + Anteisopentadecanoyl-CoA => PA(i-13:0/a-15:0) + Coenzyme A; catalyst: 1-Acyl-sn-glycerol-3-phosphate acyltransferase epsilon (AGPAT5)
4. Cytidine triphosphate + PA(i-13:0/a-15:0) => Pyrophosphate + CDP-DG(i-13:0/a-15:0); catalyst: Phosphatidate cytidylyltransferase 2 (CDS2)
5. CDP-DG(i-13:0/a-15:0) + Glycerol 3-phosphate => PGP(i-13:0/a-15:0) + Cytidine monophosphate; catalyst: CDP-diacylglycerol--glycerol-3-phosphate 3-phosphatidyltransferase, mitochondrial (PGS1)

Proteins
Glycerol-3-phosphate dehydrogenase [NAD(+)], cytoplasmic (GPD1, P21695); 1-Acyl-sn-glycerol-3-phosphate acyltransferase epsilon (AGPAT5, Q9NUQ2); Phosphatidate cytidylyltransferase 2 (CDS2, O95674); CDP-diacylglycerol--glycerol-3-phosphate 3-phosphatidyltransferase, mitochondrial (PGS1, Q32NB8); Phosphatidylglycerophosphatase and protein-tyrosine phosphatase 1 (PTPMT1, Q8WUK0); Cardiolipin synthase (CRLS1, Q9UJA2); Glycerol-3-phosphate acyltransferase

Genes in the diagram
GPAM

Metabolites
Anteisopentadecanoyl-CoA; CDP-DG(i-13:0/a-15:0); CDP-DG(i-15:0/i-22:0); Coenzyme A; Cytidine monophosphate; Cytidine triphosphate; Dihydroxyacetone phosphate; Glycerol 3-phosphate; Hydrogen Ion; Isotridecanoyl-CoA; LysoPA(i-13:0/0:0); NAD; NADH; PA(i-13:0/a-15:0); PG(16:0/16:0); PGP(i-13:0/a-15:0); Phosphate; Pyrophosphate; Water

References
PMID 16678169, PMID 21173190, PMID 22409430, PMID 18238778, PMID 16460752, PMID 24549054, PMID 7772607, PMID 14702039, PMID 17974005